AGORA2 Fusobacterium nucleatum subsp nucleatum ATCC 25586: Folate metabolism
Organism: Fusobacterium nucleatum subsp nucleatum ATCC 25586
26 reactions and 18 genes.

1. 4-amino-4-deoxychorismate synthase, EC 2.6.1.85
   chorismate + L-glutamine → 4-amino-4-deoxychorismate + L-glutamate  (cytosol)
   Genes: 190304.8.219_22.peg or 190304.8.220_21.peg
   MetaNetX MNXR30623

2. 4-aminobenzoate synthase, EC 4.1.3.38
   4-amino-4-deoxychorismate → 4-Aminobenzoate + H+ + Pyruvate  (cytosol)
   Genes: 190304.8.218.peg or 190304.8.219_22.peg
   MetaNetX MNXR467

3. dihydropteroate synthase, EC 2.5.1.15
   2-Amino-4-hydroxy-6-hydroxymethyl-7,8-dihydropteridine + 4-Aminobenzoate → Dihydropteroate + H2O  (cytosol)
   Genes: g.191.peg.1853
   MetaNetX MNXR1587

4. dihydrofolate synthase, EC 6.3.2.12
   ATP + Dihydropteroate + L-glutamate → ADP + 7,8-Dihydrofolate + H+ + phosphate  (cytosol)
   Genes: 190304.8.1579_11_19.peg
   MetaNetX MNXR32670

5. dihydrofolate reductase, EC 1.5.1.3
   7,8-Dihydrofolate + NADP+ ⇌ Folate + NADPH  (cytosol)
   Genes: g.191.peg.1726
   MetaNetX MNXR2269

6. Dihydrofolate Reductase, EC 1.5.1.3
   7,8-Dihydrofolate + H+ + NADPH ⇌ NADP+ + 5,6,7,8-Tetrahydrofolate  (cytosol)
   Genes: 190304.8.822_12.peg
   Rhea 15012; KEGG R00939; MetaNetX MNXR97401

7. TetrahydrofolateL-glutamate gamma-ligase (ADP-forming), EC 6.3.2.17
   ATP + L-glutamate + 5,6,7,8-Tetrahydrofolate → ADP + H+ + phosphate + Tetrahydrofolyl-[Glu](2)  (cytosol)
   Genes: 190304.8.1579_11_19.peg
   MetaNetX MNXR82872

8. Formate-Tetrahydrofolate Ligase, EC 6.3.2.17
   ATP + Formate + 5,6,7,8-Tetrahydrofolate → 10-Formyltetrahydrofolate + ADP + phosphate  (cytosol)
   Genes: g.191.peg.1603
   MetaNetX MNXR2319

9. Folylpolyglutamate Synthetase (10Fthf), EC 6.3.2.17
   10-Formyltetrahydrofolate + ATP + 4 L-glutamate → 10-formyltetrahydrofolate-[Glu](5) + ADP + 3 H2O + H+ + phosphate  (cytosol)
   Genes: (g.191.peg.978) and (g.191.peg.978)
   MetaNetX MNXR81305

10. Methenyltetrahydrofolate Cyclohydrolase, EC 3.5.4.9
   H2O + 5,10-Methenyltetrahydrofolate ⇌ 10-Formyltetrahydrofolate + H+  (cytosol)
   Genes: ((g.191.peg.1603)) or ((g.191.peg.1101) and (g.191.peg.1101))
   Rhea 23703; KEGG R01655; MetaNetX MNXR101748

11. Glutamate formiminotransferase (EC 2.1.2.5) @ Glutamate formyltransferase
   5-Formiminotetrahydrofolate + L-glutamate ⇌ N-Formimidoyl-L-glutamate + H+ + 5,6,7,8-Tetrahydrofolate  (cytosol)
   Genes: ((g.191.peg.1764 or g.191.peg.63)) or ((g.191.peg.1164))
   MetaNetX MNXR32839

12. Glycine Cleavage System, EC 2.1.2.10
   Glycine + NAD+ + 5,6,7,8-Tetrahydrofolate → CO2 + 5,10-Methylenetetrahydrofolate + NADH + Ammonium  (cytosol)
   Genes: g.191.peg.936
   MetaNetX MNXR83036

13. Methylenetetrahydrofolate Dehydrogenase (NADP), EC 1.5.1.5
   5,10-Methylenetetrahydrofolate + NADP+ ⇌ 5,10-Methenyltetrahydrofolate + NADPH  (cytosol)
   Genes: (g.191.peg.1101) and (g.191.peg.1101)
   Rhea 22815; KEGG R01220; MetaNetX MNXR101749

14. aminomethyltransferase
   5-formyltetrahydrofolate(2-) + H+ ⇌ H2O + 5,10-Methenyltetrahydrofolate  (cytosol)
   Genes: g.191.peg.936
   MetaNetX MNXR2272

15. dihydropteroate synthase, EC 2.5.1.15
   2-Amino-4-hydroxy-6-hydroxymethyl-7,8-dihydropteridine diphosphate + 4-Aminobenzoate → Dihydropteroate + Diphosphate  (cytosol)
   Genes: 190304.8.665.peg
   MetaNetX MNXR69004

16. Meso-diaminopimelate D-dehydrogenase, EC 1.4.1.16
   meso-2,6-Diaminoheptanedioate + H2O + NADP+ ⇌ H+ + L-2-Amino-6-oxopimelate + NADPH + Ammonium  (cytosol)
   MetaNetX MNXR93769

17. Dihydroneopterin triphosphate pyrophosphatase, EC 3.6.1.-
   7,8-dihydroneopterin 3-triphosphate(4-) + H2O → Dihydroneopterin monophosphate + H+ + Diphosphate  (cytosol)
   MetaNetX MNXR1717

18. Dihydroneopterin monophosphate dephosphorylase, EC 3.6.1.-
   Dihydroneopterin monophosphate + H2O → Dihydroneopterin + phosphate  (cytosol)
   MetaNetX MNXR1716

19. dihydroneopterin aldolase, EC 4.1.2.25
   Dihydroneopterin → 2-Amino-4-hydroxy-6-hydroxymethyl-7,8-dihydropteridine + glycolaldehyde  (cytosol)
   Genes: 190304.8.664_7.peg
   MetaNetX MNXR1567

20. 2-amino-4-hydroxy-6-hydroxymethyldihydropteridine diphosphokinase, EC 2.7.6.3
   2-Amino-4-hydroxy-6-hydroxymethyl-7,8-dihydropteridine + ATP → 2-Amino-4-hydroxy-6-hydroxymethyl-7,8-dihydropteridine diphosphate + AMP + H+  (cytosol)
   Genes: 190304.8.664_7.peg
   MetaNetX MNXR55638

21. formimidoyltransferase cyclodeaminase, EC 4.3.1.4
   5-Formiminotetrahydrofolate + 2 H+ → 5,10-Methenyltetrahydrofolate + Ammonium  (cytosol)

22. 5-Formethyltetrahydrofolate Cyclo-Ligase, EC 6.3.3.2
   5-formyltetrahydrofolate(2-) + ATP → ADP + 5,10-Methenyltetrahydrofolate + phosphate  (cytosol)
   Genes: g.191.peg.710
   Rhea 10491; KEGG R02301; MetaNetX MNXR99668

23. GTP 7, 8-8, 9-Dihydrolase, EC 3.5.4.16
   GTP + H2O → Formamidopyrimidine nucleoside triphosphate  (cytosol)
   Genes: g.191.peg.1406
   MetaNetX MNXR2834

24. Formamidopyrimidine Nucleoside Triphosphate 7, 8-8, 9-Dihydrolase, EC 3.5.4.16
   Formamidopyrimidine nucleoside triphosphate + H2O → 2,5-Diaminopyrimidine nucleoside triphosphate + Formate + H+  (cytosol)
   Genes: g.191.peg.1406
   MetaNetX MNXR85297

25. GTP 7, 8-8, 9-Dihydrolase, EC 3.5.4.16
   2,5-Diaminopyrimidine nucleoside triphosphate → 2,5-Diamino-6-(5-triphosphoryl-3,4-trihydroxy-2-oxopentyl)- amino-4-oxopyrimidine  (cytosol)
   Genes: g.191.peg.1406
   MetaNetX MNXR74388

26. 2-Amino-4-Hydroxy-6- (Erythro-1, 2, 3-Trihydroxypropyl) Dihydropteridine Triphosphate 7, 8-8, 9-Dihydrolase, EC 3.5.4.16
   7,8-dihydroneopterin 3-triphosphate(4-) + H2O → 2,5-Diamino-6-(5-triphosphoryl-3,4-trihydroxy-2-oxopentyl)- amino-4-oxopyrimidine  (cytosol)
   Genes: g.191.peg.1406
   MetaNetX MNXR74304

Genes: 190304.8.218.peg, 190304.8.219_22.peg, 190304.8.220_21.peg, g.191.peg.1726, 190304.8.822_12.peg, 190304.8.1579_11_19.peg, 190304.8.664_7.peg, g.191.peg.1853, 190304.8.665.peg, g.191.peg.936, g.191.peg.978, g.191.peg.710, g.191.peg.1603, g.191.peg.1764, g.191.peg.63, g.191.peg.1164, g.191.peg.1101, g.191.peg.1406